One subsystem of AGORA2 Salmonella enterica subsp enterica serovar Montevideo str SARB30, a genome-scale metabolic model of Salmonella enterica subsp enterica serovar Montevideo str SARB30, version 2.01: 21 reactions and 20 genes.

1. acetyl-CoA C-acyltransferase (butanoyl-CoA) (r), EC 2.3.1.16
   Acetyl-CoA + Butanoyl-CoA <-> 3-Oxohexanoyl-CoA + CoA  (cytosol)
   Genes: (WP_000438778.1 or SEEM030_RS25195 or SEEM030_RS46140 or WP_001248116.1) or (WP_000665979.1 or SEEM030_RS25195 or SEEM030_RS46140 or SEEM030_RS28130)
   MetaNetX MNXR343

2. acetyl-CoA C-acyltransferase (hexanoyl-CoA) (r), EC 2.3.1.16
   Acetyl-CoA + Hexanoyl-CoA (n-C6:0CoA) <-> 3-Oxooctanoyl-CoA + CoA  (cytosol)
   Genes: WP_001248116.1 or SEEM030_RS25195 or SEEM030_RS46140 or WP_000438778.1
   MetaNetX MNXR344

3. acetyl-CoA C-acyltransferase (octanoyl-CoA) (r), EC 2.3.1.16
   Acetyl-CoA + Octanoyl-CoA (n-C8:0CoA) <-> 3-Oxodecanoyl-CoA + CoA  (cytosol)
   Genes: WP_000438778.1 or WP_001248116.1 or SEEM030_RS46140 or SEEM030_RS25195
   MetaNetX MNXR345

4. acetyl-CoA C-acyltransferase (decanoyl-CoA) (r), EC 2.3.1.16
   Acetyl-CoA + Decanoyl-CoA (n-C10:0CoA) <-> 3-Oxododecanoyl-CoA + CoA  (cytosol)
   Genes: SEEM030_RS25195 or SEEM030_RS46140 or WP_001248116.1 or WP_000438778.1
   MetaNetX MNXR346

5. acetyl-CoA C-acyltransferase (dodecanoyl-CoA) (r), EC 2.3.1.16
   Acetyl-CoA + Dodecanoyl-CoA (n-C12:0CoA) <-> 3-Oxotetradecanoyl-CoA + CoA  (cytosol)
   Genes: SEEM030_RS46140 or SEEM030_RS25195 or WP_001248116.1 or WP_000438778.1
   MetaNetX MNXR347

6. acetyl-CoA C-acyltransferase (tetradecanoyl-CoA) (r), EC 2.3.1.16
   Acetyl-CoA + Tetradecanoyl-CoA (n-C14:0CoA) <-> 3-oxopalmitoyl-CoA(4-) + CoA  (cytosol)
   Genes: SEEM030_RS46140 or SEEM030_RS25195 or WP_001248116.1 or WP_000438778.1
   MetaNetX MNXR348

7. O-Acylcarnitine acylhydrolase
   H2O + O-Acylcarnitine <-> R total + L-Carnitine + H+  (cytosol)
   Genes: WP_000815468.1 or SEEM030_RS39810

8. crotonobetainyl-CoA: carnitine CoA transferase, EC 2.8.3.21
   L-Carnitine + crotonobetainyl-CoA <-> L-Carnitinyl-CoA + crotonobetaine  (cytosol)
   Genes: SEEM030_RS26545
   MetaNetX MNXR94174

9. Butyrobetainyl-CoA conversion to crotonobetainyl-CoA
   gamma-butyrobetainyl-CoA + NAD+ <-> crotonobetainyl-CoA + H+ + NADH  (cytosol)

10. Acylcoa Hydrolase, Cis, Cis-11, 14-Eicosadienoyl Coenzyme A
   cis,cis-11,14-eicosadienoyl-CoA + H2O -> CoA + Cis,Cis-11,14-Eicosadienoic Acid + H+  (cytosol)
   Genes: SEEM030_RS45060 or WP_000425479.1

11. (13Z,16Z)-Docosadi-13,16-enoyl-CoA hydrolase
   (13Z,16Z)-Docosadi-13,16-enoyl-CoA + H2O <-> CoA + 13,16-Docosadienoic acid + 2 H+  (cytosol)
   Genes: WP_000425479.1 or SEEM030_RS45060

12. fatty-acyl-ACP hydrolase, EC 3.1.2.21
   H2O + Octanoyl-ACP (n-C8:0ACP) -> acyl carrier protein + H+ + octanoate (n-C8:0)  (cytosol)
   Genes: SEEM030_RS45060 or WP_000425479.1
   MetaNetX MNXR82687

13. Acetyl Coenzyme A Acp Transacylase, EC 2.3.1.38
   acyl carrier protein + Acetyl-CoA <-> Acetyl-ACP + CoA  (cytosol)
   Genes: SEEM030_RS33810 and SEEM030_RS33830
   MetaNetX MNXR35617

14. fatty-acyl-ACP hydrolase
   Decanoyl-ACP (n-C10:0ACP) + H2O <-> acyl carrier protein + caprate + H+  (cytosol)
   Genes: SEEM030_RS45060 or WP_000425479.1

15. Malonyl Coenzyme A-Acp Transacylase, EC 2.3.1.85
   acyl carrier protein + Malonyl-CoA <-> CoA + Malonyl-[acyl-carrier protein]  (cytosol)
   Genes: SEEM030_RS33815
   MetaNetX MNXR35619

16. (3S)-3-Hydroxyacyl-CoA:NAD+ oxidoreductase
   (S)-3-Hydroxyacyl-CoA + NAD+ <-> 3-Oxoacyl-CoA + H+ + NADH  (cytosol)
   Genes: SEEM030_RS25190 or SEEM030_RS46145

17. Palmitoyl Coenzyme A Hydrolase, EC 3.1.2.2
   clupanodonyl CoA + H2O -> clupanodonic acid + CoA + H+  (cytosol)
   Genes: WP_000425479.1 or SEEM030_RS45060

18. Palmitoyl Coenzyme A Hydrolase, EC 3.1.2.2
   11Z,14Z,17Z-Eicosatrienoyl Coenzyme A + H2O -> 11,14,17-Eicosatrienoic acid + CoA + H+  (cytosol)
   Genes: WP_000425479.1 or SEEM030_RS45060

19. Palmitoyl Coenzyme A Hydrolase, EC 3.1.2.2
   adrenyl coenzyme A + H2O -> adrenic acid + CoA + H+  (cytosol)
   Genes: SEEM030_RS45060 or WP_000425479.1

20. Palmitoyl-CoA:retinol O-acyltransferase
   O2 + Palmitoyl-CoA (n-C16:0CoA) + All-trans-Retinol -> Retinyl Palmitate + CoA + H2O  (cytosol)
   Genes: SEEM030_RS24950 or WP_000582934.1 or WP_000086692.1

21. (5-Glutamyl)-Peptide:Amino-Acid 5-Glutamyltransferase Arachidonic Acid Metabolism, EC 3.4.19.14
   H2O + leukotriene C4(2-) <-> L-glutamate + Leukotriene D4  (cytosol)
   Genes: WP_001113065.1
   MetaNetX MNXR100134

Subsystem: Fatty acid oxidation